Path2Models BMID000000141092: Reactions with no subsystem (part 6 of 7)
Organism: Escherichia coli (strain UTI89 / UPEC)
993 reactions and 827 genes.

- isobutyryl-CoA + an [apo BCAA dehydrogenase E2 protein] N6-dihydrolipoyl-L-lysine <=> an [apo BCAA dehydrogenase E2 protein] N6-S-[2-methylpropanoyl]dihydrolipoyl-L-lysine + CoA in the intracellular. MNXR19382_i (EC 2.3.1.168), no gene assigned.
- H(+) + 3-methyl-2-oxobutanoate <=> CO(2) + isobutyraldehyde in the intracellular. MNXR22886_i (EC 4.1.1.72), no gene assigned.
- H(+) + isobutyryl-CoA + FAD <=> H(+) + FADH2 + methylacrylyl-CoA in the intracellular. MNXR62024_i (EC 1.3.8.-), no gene assigned.
- H2O + methylacrylyl-CoA <=> 3-hydroxy-2-methylpropanoyl-CoA(4-) in the intracellular. MNXR62029_i (EC 4.2.1.17), encoded by MetaCyc_GHPQ_4575_MONOMER.
- H(+) + CoA + 3-hydroxy-2-isobutyrate <=> 3-hydroxy-2-methylpropanoyl-CoA(4-) + H2O in the intracellular. 3-Hydroxy-2-methylpropanoyl-CoA hydrolase (EC 3.1.2.4), encoded by MetaCyc_GHPQ_4575_MONOMER. KEGG R03352.
- L-glucono-1,5-lactone: C6H10O6 + H2O <=> L-gluconate: C6H11O7 + H(+) in the intracellular. RXN-13772, no gene assigned.
- diphosphate(3-) + AMP + octanoyl-CoA(4-) <=> CoA + ATP + octanoate in the intracellular. MNXR2041_i (EC 6.2.1.2, 6.2.1.3), no gene assigned.
- H(+) + NADPH + a trans-Δ2-decenoyl-[acp] <=> NADP(+) + a decanoyl-[acp] in the intracellular. MNXR23872_i (EC 1.3.1.39), no gene assigned.
- H(+) + NADPH + a crotonyl-[acp] <=> NADP(+) + a butyryl-[acp] in the intracellular. MNXR23862_i (EC 1.3.1.39), encoded by MetaCyc_GHPQ_3372_MONOMER.
- H2O + NADP(+) + (S)-lactaldehyde <=> 2 H(+) + (S)-lactate + NADPH in the intracellular. MNXR13278_i (EC 1.2.1.-, 1.2.1.22), no gene assigned.
- D-idonate: C6H11O7 <=> 2-dehydro-3-deoxy-D-galactonate + H2O in the intracellular. RXN-13775, no gene assigned.
- (R)-2-hydroxyglutarate + dioxygen <=> 2-oxoglutarate + hydrogen peroxide in the intracellular. MNXR24262_i (EC 1.1.3.-), encoded by MetaCyc_GHPQ_2992_MONOMER.
- pyruvate + an electron-transfer-related quinol <=> an electron-transfer-related quinone + (R)-lactate in the intracellular. MNXR49244_i (EC 1.1.5.-), encoded by MetaCyc_GHPQ_2389_MONOMER.
- glycerone phosphate + an electron-transfer-related quinol <=> an electron-transfer-related quinone + sn-glycerol 3-phosphate(2-) in the intracellular. MNXR49865_i (EC 1.1.5.3), encoded by MetaCyc_GHPQ_2503_MONOMER or MetaCyc_GHPQ_2504_MONOMER or MetaCyc_GHPQ_2505_MONOMER or MetaCyc_GHPQ_3889_MONOMER.
- an MDO-6-(glycerophospho)-D-glucose + 1,2-diacyl-sn-glycerol <=> an MDO-O-glucose + sn-glycerol 3-phosphate(2-) in the intracellular. MNXR62064_i (EC 2.7.8.20), encoded by MetaCyc_GHPQ_5017_MONOMER.
- Ubiquinone-8 + sn-glycerol 3-phosphate(2-) <=> ubiquinol-8 + glycerone phosphate in the intracellular. MNXR55516_i (EC 1.1.5.3, 1.1.99.5), encoded by MetaCyc_GHPQ_2503_MONOMER or MetaCyc_GHPQ_2504_MONOMER or MetaCyc_GHPQ_2505_MONOMER or MetaCyc_GHPQ_3889_MONOMER.
- formaldehyde + glycerone phosphate <=> L-erythrulose 1-phosphate(2-) in the intracellular. erythrulose-1-phosphate formaldehyde-lyase (glycerone-phosphate-forming) (EC 4.1.2.2), encoded by MetaCyc_GHPQ_2351_MONOMER or MetaCyc_GHPQ_3669_MONOMER. KEGG R01014.
- hexadecanedioyl-CoA: C37H60N7O19P3S + sn-glycerol 3-phosphate(2-) <=> CoA + 1-C16:0-DCA-2-LPA: C19H35O9P in the intracellular. RXN-13805, encoded by MetaCyc_GHPQ_1205_MONOMER or MetaCyc_GHPQ_3470_MONOMER or MetaCyc_GHPQ_4564_MONOMER.
- sn-glycerol 1-phosphate(2-) + a diacylglycerol prolipoprotein <=> a prolipoprotein + sn-glycerol 3-phosphate(2-) in the intracellular. MNXR63856_i, encoded by MetaCyc_GHPQ_3205_MONOMER.
- a prolipoprotein + H2O <=> a cleaved lipoprotein signal peptide + lipoprotein in the intracellular. MNXR61799_i (EC 3.4.23.36), encoded by MetaCyc_GHPQ_28_MONOMER.
- H(+) + ADP + 3-(3-sn-phosphatidyl)-sn-glycerol 1-phosphate <=> ATP + sn-glycerol 3-phosphate(2-) in the intracellular. MNXR63889_i, encoded by MetaCyc_GHPQ_2344_MONOMER.
- H(+) + UDP + 2-(alpha-D-galactosyl)-sn-glycerol 3-phosphate(2-) <=> sn-glycerol 3-phosphate(2-) + UDP-alpha-D-galactose in the intracellular. UDP-galactose:sn-glycerol-3-phosphate 2-alpha-D-galactosyltransferase (EC 2.4.1.137), encoded by MetaCyc_GHPQ_2285_MONOMER. KEGG R00853.
- H(+) + UDP + galactosyl-glucosyl-(heptosyl)3-Kdo2-lipid A-bisphosphate <=> UDP-alpha-D-galactose + glucosyl-(heptosyl)3-Kdo2-lipid A-bisphosphate in the intracellular. MNXR63879_i (EC 2.4.1.44), encoded by MetaCyc_GHPQ_4134_MONOMER.
- H(+) + ADP + glucosyl-(heptosyl)3-Kdo2-lipid A-bisphosphate <=> ATP + glucosyl-(heptosyl)3-Kdo2-lipid A-phosphate in the intracellular. MNXR37957_i (EC 2.7.1.-), encoded by MetaCyc_GHPQ_4132_MONOMER.
- H(+) + ADP + glucosyl-(heptosyl)3-Kdo2-lipid A-phosphate <=> ADP-L-glycero-beta-D-manno-heptose + glucosyl-(heptosyl)2-Kdo2-lipid A-phosphate in the intracellular. MNXR37956_i (EC 2.4.-.-), encoded by MetaCyc_GHPQ_4137_MONOMER.
- H(+) + ADP + glucosyl-(heptosyl)2-Kdo2-lipid A-phosphate <=> ATP + glucosyl-(heptosyl)2-Kdo2-lipid A in the intracellular. MNXR37955_i (EC 2.7.1.-), encoded by MetaCyc_GHPQ_4135_MONOMER.
- H(+) + UDP + glucosyl-(heptosyl)2-Kdo2-lipid A <=> UDP-D-glucose(2-) + (heptosyl)2-Kdo2-lipid A in the intracellular. MNXR63878_i (EC 2.4.1.-), encoded by MetaCyc_GHPQ_4136_MONOMER.
- H(+) + ADP + (heptosyl)2-Kdo2-lipid A <=> ADP-L-glycero-beta-D-manno-heptose + heptosyl-Kdo2-lipid A in the intracellular. MNXR37951_i (EC 2.-.-.-), encoded by MetaCyc_GHPQ_4127_MONOMER or MetaCyc_GHPQ_4128_MONOMER.
- H(+) + ADP + lipid A-core <=> ADP-L-glycero-beta-D-manno-heptose + galactosyl-(glucosyl)3-(heptosyl)3-Kdo2-lipid A-bisphosphate in the intracellular. MNXR37961_i (EC 2.4.-.-), no gene assigned.
- H(+) + UDP + galactosyl-(glucosyl)3-(heptosyl)3-Kdo2-lipid A-bisphosphate <=> UDP-D-glucose(2-) + galactosyl-(glucosyl)2-(heptosyl)3-Kdo2-lipid A-bisphosphate in the intracellular. MNXR63881_i (EC 2.4.1.58), encoded by MetaCyc_GHPQ_4133_MONOMER.
- H(+) + UDP + galactosyl-(glucosyl)2-(heptosyl)3-Kdo2-lipid A-bisphosphate <=> UDP-D-glucose(2-) + galactosyl-glucosyl-(heptosyl)3-Kdo2-lipid A-bisphosphate in the intracellular. MNXR63880_i (EC 2.4.1.73), encoded by MetaCyc_GHPQ_4134_MONOMER.
- cellulose + UDP <=> cellulose + UDP-D-glucose(2-) in the intracellular. MNXR61899_i (EC 2.4.1.12), encoded by MetaCyc_GHPQ_4027_MONOMER or MetaCyc_GHPQ_4025_MONOMER or MetaCyc_GHPQ_4028_MONOMER.
- cellodextrin <=> cellulose + H2O in the intracellular. MNXR49662_i (EC 3.2.1.4), encoded by MetaCyc_GHPQ_4026_MONOMER.
- UDP + D-glucosyllipopolysaccharide <=> a lipopolysaccharide + UDP-D-glucose(2-) in the intracellular. MNXR61586_i (EC 2.4.1.58), encoded by MetaCyc_GHPQ_4133_MONOMER.
- H(+) + UDP + a D-galactosyl-lipopolysaccharide <=> a lipopolysaccharide + UDP-alpha-D-galactose in the intracellular. MNXR61581_i (EC 2.4.1.44), encoded by MetaCyc_GHPQ_4134_MONOMER.
- 2 H(+) + ADP-L-glycero-beta-D-manno-heptose + Kdo2-lipid A(6-) <=> ADP + heptosyl-Kdo2-lipid A in the intracellular. MNXR37953_i (EC 2.4.-.-), encoded by MetaCyc_GHPQ_4128_MONOMER.
- pyruvate + N-acetyl-alpha-D-mannosamine <=> N-acetylneuraminate in the intracellular. MNXR61854_i (EC 4.1.3.3), encoded by MetaCyc_GHPQ_3629_MONOMER.
- H(+) + diphosphate(3-) + CMP-N-acetyl-beta-neuraminate <=> CTP(3-) + N-acetylneuraminate in the intracellular. MNXR63849_i (EC 2.7.7.43), encoded by MetaCyc_GHPQ_3346_MONOMER.
- H(+) + a 1,2-diacylglycerol-3-phosphate + CTP(3-) <=> diphosphate(3-) + a CDP-2,3,4-saturated-diacylglycerol in the intracellular. MNXR63932_i (EC 2.7.7.41), encoded by MetaCyc_GHPQ_189_MONOMER or MetaCyc_GHPQ_1618_MONOMER.
- phytenate: C20H37O2 + ATP + CoA <=> phytenoyl-CoA: C41H68N7O17P3S + AMP + diphosphate(3-) in the intracellular. RXN66-480, encoded by MetaCyc_GHPQ_1983_MONOMER.
- pristanate + CoA + ATP <=> pristanoyl-CoA + diphosphate(3-) + AMP in the intracellular. RXN66-484, no gene assigned.
- diphosphate(3-) + (Z)-15-tetracosenoyl-CoA + AMP <=> CoA + ATP + nervonate in the intracellular. MNXR55353_i (EC 6.2.1.3), encoded by MetaCyc_GHPQ_1983_MONOMER.
- H(+) + an apo glycine-cleavage complex H protein + lipoate + ATP <=> diphosphate(3-) + AMP + a [glycine-cleavage complex H protein] N6-lipoyl-L-lysine in the intracellular. MNXR24114_i (EC 2.7.7.63), encoded by MetaCyc_GHPQ_5108_MONOMER.
- AMP + a [glycine-cleavage complex H protein] N6-lipoyl-L-lysine <=> an apo glycine-cleavage complex H protein + lipoyl-AMP(1-) in the intracellular. MNXR62758_i (EC 2.7.7.63), encoded by MetaCyc_GHPQ_5108_MONOMER.
- AMP + a [lipoyl-carrier protein] N6-lipoyl-L-lysine <=> lipoyl-AMP(1-) + lipoylprotein in the intracellular. MNXR63595_i (EC 2.7.7.63), encoded by MetaCyc_GHPQ_5108_MONOMER.
- H2O + a [lipoyl-carrier protein] N6-lipoyl-L-lysine <=> lipoate + lipoylprotein in the intracellular. MNXR62751_i (EC 3.5.1.-), no gene assigned.
- a [lipoyl-carrier protein] N6-lipoyl-L-lysine + glycine cleavage system lipoyl carrier <=> a [glycine-cleavage complex H protein] N6-lipoyl-L-lysine + lipoylprotein in the intracellular. MNXR62752_i (EC 2.3.1.200), no gene assigned.
- H(+) + 2 phosphate <=> diphosphate(3-) + H2O in the intracellular. diphosphate phosphohydrolase (EC 3.6.1.1), encoded by MetaCyc_GHPQ_4784_MONOMER. KEGG R00004.
- diphosphate(3-) + a uridylylated PII protein <=> a PII protein + UTP (3-) in the intracellular. MNXR24870_i (EC 2.7.7.59), encoded by MetaCyc_GHPQ_180_MONOMER.
- H2O + an oxidized flavodoxin + dUTP(3-) <=> UTP (3-) + a reduced flavodoxin in the intracellular. MNXR24364_i, no gene assigned.
- a 7,8-dihydroxy-long-chain acyl-[acp]: + dioxygen + a reduced flavodoxin <=> 7-oxoheptanoyl-[acyl-carrier-protein]: + an n-alkanal + 2 H2O + an oxidized flavodoxin in the intracellular. RXN-13991, no gene assigned.
- a 7-hydroxy-long-chain acyl-[acp]: + a reduced flavodoxin + dioxygen <=> a 7,8-dihydroxy-long-chain acyl-[acp]: + an oxidized flavodoxin + H2O in the intracellular. RXN-13836, no gene assigned.
- acyl-[acyl-carrier protein] + a reduced flavodoxin + dioxygen <=> a 7-hydroxy-long-chain acyl-[acp]: + an oxidized flavodoxin + H2O in the intracellular. RXN-13835, no gene assigned.
- H2O + dCTP(3-) + an oxidized flavodoxin <=> a reduced flavodoxin + CTP(3-) in the intracellular. MNXR24363_i, no gene assigned.
- ATP + a tRNA precursor + 2 CTP(3-) <=> 3 diphosphate(3-) + a tRNA containing a 3' CCA end in the intracellular. MNXR24844_i (EC 2.7.7.72), encoded by MetaCyc_GHPQ_3467_MONOMER.
- 3 H(+) + 6 diphosphate(3-) + 6 AMP + enterobactin <=> 6 ATP + 3 2,3-dihydroxybenzoate + 3 L-serine in the intracellular. 2,3-dihydroxybenzoate:L-serine ligase (EC 6.3.2.14), encoded by MetaCyc_GHPQ_583_MONOMER. KEGG R07644.
- ATP + messenger RNA <=> diphosphate(3-) + messenger RNA in the intracellular. MNXR62071_i (EC 2.7.7.19), encoded by MetaCyc_GHPQ_156_MONOMER.
- Dimethylallyl diphosphate + polynucleotide <=> diphosphate(3-) + a tRNA containing N6-dimethylallyladenosine in the intracellular. MNXR63935_i (EC 2.5.1.75), encoded by MetaCyc_GHPQ_4724_MONOMER.
- 2 H(+) + diphosphate(3-) + AMP + a [tRNAIle2]-2-lysidine34 <=> a [tRNAIle2]-cytidine34 + ATP + L-lysinium(1+) in the intracellular. MNXR63196_i (EC 6.3.4.19), encoded by MetaCyc_GHPQ_202_MONOMER.
- H(+) + MoO2-molybdopterin cofactor + GTP <=> diphosphate(3-) + Mo(VI)-molybdopterin guanine dinucleotide in the intracellular. MNXR63860_i (EC 2.7.7.77), encoded by MetaCyc_GHPQ_4400_MONOMER.
- 2 diphosphate(3-) + c-di-GMP(2-) <=> 2 GTP in the intracellular. GTP:GTP guanylyltransferase (EC 2.7.7.65), encoded by MetaCyc_GHPQ_399_MONOMER. KEGG R08057.
- a biotinylated [BCCP monomer] + diphosphate(3-) + AMP <=> a [biotin-carboxyl-carrier protein monomer] + ATP + biotin in the intracellular. MNXR20176_i (EC 6.3.4.15), encoded by MetaCyc_GHPQ_3770_MONOMER.
- thioredoxin + biotinate sulfoxide <=> thioredoxin disulfide + H2O + biotin in the intracellular. MNXR63936_i (EC 1.-.-.-), encoded by MetaCyc_GHPQ_4053_MONOMER.
- thioredoxin <=> thioredoxin disulfide + 2 e(-) in the intracellular. MNXR64198_i, no gene assigned.
- H2 <=> 2 H(+) + 2 e(-) in the intracellular. Reduced ferredoxin:dinitrogen oxidoreductase (ATP-hydrolysing) (EC 1.18.6.1), encoded by MetaCyc_GHPQ_3059_MONOMER or MetaCyc_GHPQ_3063_MONOMER. KEGG R00067.
- thioredoxin + ribonucleoside triphosphate <=> thioredoxin disulfide + H2O + 2'-deoxyribonucleoside triphosphate in the intracellular. 2'-Deoxyribonucleoside triphosphate:oxydized-thioredoxin 2'-oxidoreductase (EC 1.17.4.2), encoded by MetaCyc_GHPQ_4795_MONOMER. KEGG R04315.
- thioredoxin + ribonucleoside diphosphate <=> thioredoxin disulfide + H2O + 2'-deoxyribonucleoside diphosphate in the intracellular. 2'-Deoxyribonucleoside diphosphate:oxidized-thioredoxin 2'-oxidoreductase (EC 1.17.4.1), encoded by MetaCyc_GHPQ_2497_MONOMER or MetaCyc_GHPQ_2498_MONOMER or MetaCyc_GHPQ_3012_MONOMER or MetaCyc_GHPQ_3013_MONOMER. KEGG R04294.
- H(+) + diphosphate(3-) + GTP <=> H(+) + guanosine 3'-diphosphate 5'-triphosphate + H2O in the intracellular. MNXR63945_i (EC 3.1.7.2), encoded by MetaCyc_GHPQ_4157_MONOMER.
- diphosphate(3-) + AMP + OPC8-CoA <=> CoA + ATP + 3-oxo-2-(cis-2'-pentenyl)-cyclopentane-1-octanoate in the intracellular. MNXR37323_i (EC 6.2.1.-), no gene assigned.
- a carboxy-adenylated small subunit of molybdopterin synthase + diphosphate(3-) <=> a small subunit of molybdopterin synthase + ATP in the intracellular. MNXR21418_i (EC 2.7.7.80), no gene assigned.
- H(+) + ATP + molybdopterin(3-) <=> diphosphate(3-) + adenylyl-molybdopterin in the intracellular. MNXR63502_i (EC 2.7.7.75), encoded by MetaCyc_GHPQ_10_MONOMER.
- H(+) + molybdic acid + adenylyl-molybdopterin <=> 3 H(+) + AMP + H2O + MoO2-molybdopterin cofactor in the intracellular. adenylyl-molybdopterin:molybdate molybdate transferase (AMP-forming) (EC 2.10.1.1), encoded by MetaCyc_GHPQ_823_MONOMER. KEGG R09735.
- ATP + a glutamine synthase <=> diphosphate(3-) + adenylyl-glutamine synthase in the intracellular. MNXR20434_i (EC 2.7.7.42), encoded by MetaCyc_GHPQ_3790_MONOMER or MetaCyc_GHPQ_3464_MONOMER.
- diphosphate(3-) + RNA <=> RNA + ribonucleoside triphosphate in the intracellular. MNXR14612_i (EC 2.7.7.48, 2.7.7.6), encoded by MetaCyc_GHPQ_3612_MONOMER or MetaCyc_GHPQ_3711_MONOMER or MetaCyc_GHPQ_3794_MONOMER or MetaCyc_GHPQ_3795_MONOMER or MetaCyc_GHPQ_4156_MONOMER.
- RNA + H2O <=> a 3' phosphooligonucleotide + nucleoside 3'-phosphate in the intracellular. MNXR61660_i (EC 3.1.27.1, 3.1.27.5), encoded by MetaCyc_GHPQ_1829_MONOMER or MetaCyc_GHPQ_3651_MONOMER.
- RNA + ribonucleoside diphosphate <=> RNA + phosphate in the intracellular. MNXR17217_i (EC 2.7.7.56, 2.7.7.8), encoded by MetaCyc_GHPQ_3569_MONOMER or MetaCyc_GHPQ_4149_MONOMER.
- H2O + ribonucleoside triphosphate <=> 2 H(+) + ribonucleoside diphosphate + phosphate in the intracellular. NTP phosphohydrolase (EC 3.6.1.15, 3.6.4.13), encoded by MetaCyc_GHPQ_3318_MONOMER. KEGG R02319.
- H(+) + ATP + ribonucleoside diphosphate <=> ribonucleoside triphosphate + ADP in the intracellular. ATP:nucleoside-diphosphate phosphotransferase (EC 2.7.4.6), encoded by MetaCyc_GHPQ_2821_MONOMER. KEGG R00331.
- diphosphate(3-) + CMP-N-acyl-beta-neuraminate <=> N-acylneuraminate + CTP(3-) in the intracellular. CTP:N-acylneuraminate cytidylyltransferase (EC 2.7.7.43), encoded by MetaCyc_GHPQ_3346_MONOMER. KEGG R02599.
- H2O + dATP <=> H(+) + diphosphate(3-) + dAMP in the intracellular. MNXR3900_i (EC 3.6.1.-), encoded by MetaCyc_GHPQ_2052_MONOMER.
- 2 a biotinylated [BCCP monomer] <=> a biotinylated [BCCP dimer] in the intracellular. MNXR22800_i, no gene assigned.
- a biotinylated [BCCP dimer] + malonyl-CoA <=> a carboxylated-biotinylated [BCCP dimer] + acetyl-CoA(4-) in the intracellular. MNXR63875_i (EC 6.4.1.2), encoded by MetaCyc_GHPQ_199_MONOMER or MetaCyc_GHPQ_2583_MONOMER or MetaCyc_GHPQ_3662_MONOMER or MetaCyc_GHPQ_3663_MONOMER.
- H2O + 3-[(3aS,4S,5R,7aS)-5-hydroxy-7a-methyl-1-oxo-octahydro-1H-inden-4-yl]-3-oxopropanoyl-CoA <=> H(+) + 3-[(3aS,4S,5R,7aS)-5-hydroxy-7a-methyl-1-oxo-octahydro-1H-indene-4-carboxylate + acetyl-CoA(4-) in the intracellular. MNXR22346_i (EC 3.1.2.-), no gene assigned.
- H(+) + CoA + N(1)-acetylsperminium(3+) <=> acetyl-CoA(4-) + spermine(4+) in the intracellular. MNXR1597_i (EC 2.3.1.57, 2.6.1.29), encoded by MetaCyc_GHPQ_1758_MONOMER.
- H(+) + CoA + N(1)-acetylspermidine <=> spermidine(3+) + acetyl-CoA(4-) in the intracellular. MNXR4886_i (EC 2.3.1.57), encoded by MetaCyc_GHPQ_1758_MONOMER.
- H(+) + CoA + Aliphatic-N-Acetyl-Diamines <=> an aliphatic α,ω-diamine + acetyl-CoA(4-) in the intracellular. MNXR20296_i (EC 2.3.1.57), encoded by MetaCyc_GHPQ_1758_MONOMER.
- CoA + N-acetoxyarylamine <=> an N-hydroxy-arylamine + acetyl-CoA(4-) in the intracellular. Acetyl-CoA:N-hydroxyarylamine O-acetyltransferase (EC 2.3.1.118), encoded by MetaCyc_GHPQ_1668_MONOMER. KEGG R08386.
- CoA + 6-O-acetyl-beta-D-galactoside <=> acetyl-CoA(4-) + a beta-D-galactoside in the intracellular. Acyl-CoA:beta-D-galactoside 6-acetyltransferase (EC 2.3.1.18), encoded by MetaCyc_GHPQ_364_MONOMER or MetaCyc_GHPQ_4429_MONOMER. KEGG R02616.
- CoA + 3-oxohexanoyl-CoA <=> acetyl-CoA(4-) + butanoyl-CoA in the intracellular. MNXR62627_i (EC 2.3.1.16), encoded by MetaCyc_GHPQ_2488_MONOMER or MetaCyc_GHPQ_2608_MONOMER or MetaCyc_GHPQ_4389_MONOMER.
- CoA + 3,22-dioxochol-4-en-24-oyl-CoA <=> acetyl-CoA(4-) + 3-oxo-23,24-bisnorchol-4-en-22-oyl-CoA in the intracellular. MNXR22325_i (EC 2.3.1.16), encoded by MetaCyc_GHPQ_2488_MONOMER or MetaCyc_GHPQ_2608_MONOMER or MetaCyc_GHPQ_4389_MONOMER.
- CoA + 3-oxo-fatty acyl-CoA(4-) <=> acetyl-CoA(4-) + a 2,3,4-saturated fatty acyl CoA in the intracellular. MNXR61995_i (EC 2.3.1.16), encoded by MetaCyc_GHPQ_2488_MONOMER or MetaCyc_GHPQ_2608_MONOMER or MetaCyc_GHPQ_4389_MONOMER.
- CoA + 3-oxodecanoyl-CoA <=> acetyl-CoA(4-) + octanoyl-CoA(4-) in the intracellular. MNXR63113_i (EC 2.3.1.16), no gene assigned.
- CoA + 4-hydroxybenzoyl-acetyl-CoA <=> acetyl-CoA(4-) + 4-hydroxybenzoyl-CoA(4-) in the intracellular. MNXR21332_i (EC 2.3.1.16), encoded by MetaCyc_GHPQ_2488_MONOMER or MetaCyc_GHPQ_2608_MONOMER or MetaCyc_GHPQ_4389_MONOMER.
- acetoacetate + butanoyl-CoA <=> butyrate + acetoacetyl-CoA in the intracellular. MNXR61623_i (EC 2.8.3.9), encoded by MetaCyc_GHPQ_2486_MONOMER.
- H(+) + S-adenosyl-L-homocysteine + cobalt-precorrin-3 <=> S-adenosyl-L-methionine + cobalt-precorrin-2 in the intracellular. MNXR37815_i (EC 2.1.1.151), no gene assigned.
- H(+) + S-adenosyl-L-homocysteine + a DNA-N4-methylcytosine <=> DNA-Cytosines + S-adenosyl-L-methionine in the intracellular. MNXR61481_i (EC 2.1.1.113), encoded by MetaCyc_GHPQ_1468_MONOMER.
- S-adenosyl-L-homocysteine + a methylated ribosomal protein L11 <=> S-adenosyl-L-methionine + a non-methylated ribosomal protein L11 in the intracellular. MNXR24277_i, encoded by MetaCyc_GHPQ_3675_MONOMER.
- H(+) + S-adenosyl-L-homocysteine + tRNA containing 5-methylaminomethyl-2-thiouridylate <=> S-adenosyl-L-methionine + a tRNA containing 5-aminomethyl-2-thiouridine in the intracellular. S-adenosyl-L-methionine:tRNA 5-methylaminomethyl-2-thiouridine methyltransferase (EC 2.1.1.61), encoded by MetaCyc_GHPQ_2591_MONOMER or MetaCyc_GHPQ_441_MONOMER or MetaCyc_GHPQ_1251_MONOMER. KEGG R00601.
- H(+) + 5-methyluracil747 in 23S rRNA + S-adenosyl-L-homocysteine <=> uracil747 in 23S rRNA + S-adenosyl-L-methionine in the intracellular. MNXR57399_i (EC 2.1.1.189), encoded by MetaCyc_GHPQ_3131_MONOMER.
- H(+) + 2 S-adenosyl-L-homocysteine + precorrin-2(7-) <=> 2 S-adenosyl-L-methionine + uroporphyrinogen III(8-) in the intracellular. MNXR5286_i (EC 2.1.1.107), encoded by MetaCyc_GHPQ_4321_MONOMER.
- H(+) + S-adenosyl-L-homocysteine + N1-methylguanine9 in tRNA <=> guanine9 in tRNA + S-adenosyl-L-methionine in the intracellular. MNXR57541_i (EC 2.1.1.221), encoded by MetaCyc_GHPQ_2917_MONOMER.
- H(+) + S-adenosyl-L-homocysteine + N1-methylguanine37 in tRNA <=> guanine37 in tRNA + S-adenosyl-L-methionine in the intracellular. MNXR57540_i (EC 2.1.1.228), encoded by MetaCyc_GHPQ_2917_MONOMER.
- H(+) + S-adenosyl-L-homocysteine + ubiquinol-10 <=> S-adenosyl-L-methionine + 3-demethylubiquinol-10 in the intracellular. MNXR23725_i (EC 2.1.1.64), encoded by MetaCyc_GHPQ_2495_MONOMER.
- H(+) + S-adenosyl-L-homocysteine + ubiquinol-8 <=> S-adenosyl-L-methionine + 3-demethylubiquinol-8 in the intracellular. MNXR1632_i (EC 2.1.1.64), encoded by MetaCyc_GHPQ_2495_MONOMER.
- H(+) + ubiquinol-7 + S-adenosyl-L-homocysteine <=> S-adenosyl-L-methionine + 3-demethylubiquinol-7 in the intracellular. MNXR23718_i (EC 2.1.1.64), no gene assigned.
- H(+) + S-adenosyl-L-homocysteine + ubiquinol-9 <=> S-adenosyl-L-methionine + 3-demethylubiquinol-9 in the intracellular. MNXR35271_i (EC 2.1.1.64), no gene assigned.
- H(+) + S-adenosyl-L-homocysteine + ubiquinol-6 <=> S-adenosyl-L-methionine + 3-demethylubiquinol-6 in the intracellular. MNXR13760_i (EC 2.1.1.64), encoded by MetaCyc_GHPQ_2495_MONOMER.
- H(+) + a 2'-O-methylguanosine18 in tRNA + S-adenosyl-L-homocysteine <=> S-adenosyl-L-methionine + a guanosine18 in tRNA in the intracellular. MNXR56999_i (EC 2.1.1.34), encoded by MetaCyc_GHPQ_4158_MONOMER.
- S-adenosyl-L-homocysteine + a methylated methyl acceptor <=> S-adenosyl-L-methionine + a demethylated methyl acceptor in the intracellular. MNXR49698_i (EC 2.1.1.-), no gene assigned.
- H(+) + 5-methylcytosine1407 in 16S rRNA + S-adenosyl-L-homocysteine <=> cytosine1407 in 16S rRNA + S-adenosyl-L-methionine in the intracellular. MNXR57392_i (EC 2.1.1.178), encoded by MetaCyc_GHPQ_2019_MONOMER.
- S-adenosyl-L-homocysteine + N7-methylguanine46 in tRNA <=> guanine46 in tRNA + S-adenosyl-L-methionine in the intracellular. MNXR24845_i (EC 2.1.1.33), encoded by MetaCyc_GHPQ_3325_MONOMER.
- holo-[acyl-carrier protein] + Kdo2-lipid A(6-) <=> (KDO)2-(lauroyl)-lipid IVA + a myristoyl-[acp] in the intracellular. MNXR37201_i (EC 2.3.1.-), encoded by MetaCyc_GHPQ_2042_MONOMER.
- (KDO)2-(palmitoleoyl-myristoyl)-lipid A + holo-[acyl-carrier protein] <=> a myristoyl-[acp] + (KDO)2-(palmitoleoyl)-lipid IVA in the intracellular. MNXR37202_i (EC 2.3.1.-), encoded by MetaCyc_GHPQ_2042_MONOMER.
- 2 Fe(2+) + 2 dioxygen <=> 2 Fe(3+) + 2 superoxide in the intracellular. MNXR22215_i, no gene assigned.
- H(+) + Fe(2+) + hydrogen peroxide <=> Fe(3+) + H2O + hydroxyl in the intracellular. MNXR62621_i, no gene assigned.
- H(+) + 8-oxo-dGTP <=> dGTP(3-) + hydroxyl in the intracellular. MNXR62372_i, no gene assigned.
- H(+) + 8-oxo-GTP <=> GTP + hydroxyl in the intracellular. MNXR62371_i, no gene assigned.
- 5,6,7,8-tetrahydrobiopterin + dioxygen + L-phenylalanine <=> 4a-hydroxytetrahydrobiopterin + L-tyrosine zwitterion in the intracellular. L-phenylalanine,tetrahydrobiopterin:oxygen oxidoreductase(4-hydroxylating) (EC 1.14.16.1), no gene assigned. KEGG R07211.
- H(+) + H2O + glycolaldehyde + flavin mononucleotide + HSO(3)(-) <=> 2-hydroxyethane-1-sulfonate + FMNH2 + dioxygen in the intracellular. MNXR55404_i (EC 1.14.14.5), encoded by MetaCyc_GHPQ_999_MONOMER.
- H(+) + butanal + H2O + flavin mononucleotide + HSO(3)(-) <=> FMNH2 + dioxygen + butane-1-sulfonate in the intracellular. MNXR55407_i (EC 1.14.14.5), no gene assigned.
- H(+) + 2-iminoacetate + hydrogen peroxide <=> glycine + dioxygen in the intracellular. MNXR22261_i (EC 1.4.3.19), no gene assigned.
- hydrogen peroxide + a 2-oxocarboxylate <=> a (2S)-2-hydroxycarboxylate + dioxygen in the intracellular. (S)-2-Hydroxy-acid:oxygen 2-oxidoreductase (EC 1.1.3.15), encoded by MetaCyc_GHPQ_3369_MONOMER. KEGG R01341.
- H2O + 4-deoxy-4-formamido-α-L-arabinopyranosyl ditrans,octacis-undecaprenyl phosphate <=> 4-amino-4-deoxy-alpha-L-arabinopyranosyl ditrans,octacis-undecaprenyl phosphate + formate in the intracellular. MNXR37985_i, no gene assigned.
- 2 4-amino-4-deoxy-alpha-L-arabinopyranosyl ditrans,octacis-undecaprenyl phosphate + Kdo2-lipid A(6-) <=> (beta-L-Ara4N)2-(KDO)2-lipid A(2-) + 2 ditrans,octacis-undecaprenyl phosphate in the intracellular. MNXR63857_i (EC 2.4.2.43), encoded by MetaCyc_GHPQ_2521_MONOMER.
- UDP + 4-deoxy-4-formamido-α-L-arabinopyranosyl ditrans,octacis-undecaprenyl phosphate <=> UDP-4-deoxy-4-formamido-beta-L-arabinose + ditrans,octacis-undecaprenyl phosphate in the intracellular. MNXR63867_i (EC 2.7.8.30), encoded by MetaCyc_GHPQ_2518_MONOMER.
- H2O + GTP <=> H(+) + formate + 7,8-dihydroneopterin 3'-triphosphate(4-) in the intracellular. GTP 7,8-8,9-dihydrolase (EC 3.5.4.16), encoded by MetaCyc_GHPQ_2409_MONOMER. KEGG R00424.
- H(+) + N(2)-formyl-N(1)-(5-phospho-D-ribosyl)glycinamide(2-) + ADP + phosphate <=> ATP + formate + N(1)-(5-phospho-D-ribosyl)glycinamide(1-) in the intracellular. glycinamide ribonucleotide transformylase (EC 2.1.2.-), encoded by MetaCyc_GHPQ_2035_MONOMER. KEGG R06974.
- 2 H2O + acetaldehyde <=> hydrogen peroxide + ethanol in the intracellular. MNXR1047_i (EC 1.11.1.6), encoded by MetaCyc_GHPQ_1910_MONOMER or MetaCyc_GHPQ_4489_MONOMER.
- ethanol + phosphate <=> ethyl phosphate(2-) + H2O in the intracellular. MNXR23435_i (EC 3.1.3.1), encoded by MetaCyc_GHPQ_3101_MONOMER or MetaCyc_GHPQ_397_MONOMER.
- H2O + 1-palmitoyl-2-linoleoyl-phosphatidylcholine <=> H(+) + palmitate + 2-18:2(9Z,12Z)-lysophosphatidylcholine in the intracellular. MNXR22144_i (EC 3.1.1.32), no gene assigned.
- alpha-maltotriose + glucan <=> D-glucopyranose + glucan in the intracellular. MNXR62592_i (EC 2.4.1.25), encoded by MetaCyc_GHPQ_3880_MONOMER.
- keto-D-fructuronate <=> D-glucuronate in the intracellular. MNXR61965_i (EC 5.3.1.12), encoded by MetaCyc_GHPQ_3505_MONOMER.
- 2 H(+) + acetate + L-selenocysteine zwitterion <=> H(+) + O-acetyl-L-serine zwitterion + hydrogen selenide in the intracellular. O3-Acetyl-L-serine acetate-lyase (adding hydrogen sulfide) (EC 2.5.1.47), encoded by MetaCyc_GHPQ_2728_MONOMER or MetaCyc_GHPQ_2735_MONOMER. KEGG R03601.
- H(+) + HSO(3)(-) <=> HSO(3)(-) in the intracellular. MNXR23192_i, no gene assigned.
- a DNA containing 6-O-methylguanine + peptidyl-cysteine <=> DNA (without 6-O-methylguanine) + a protein-S-methyl-L-cysteine in the intracellular. MNXR61487_i (EC 2.1.1.63), encoded by MetaCyc_GHPQ_1593_MONOMER or MetaCyc_GHPQ_2475_MONOMER.
- H2O + peptidoglycan <=> N-acetylmuramate + a peptide in the intracellular. MNXR61806_i (EC 3.4.24.32, 3.5.1.28), encoded by MetaCyc_GHPQ_3040_MONOMER or MetaCyc_GHPQ_117_MONOMER or MetaCyc_GHPQ_863_MONOMER or MetaCyc_GHPQ_2749_MONOMER or MetaCyc_GHPQ_3194_MONOMER or MetaCyc_GHPQ_4722_MONOMER.
- H2O + a peptide with a leader sequence <=> a leader sequence + a peptide in the intracellular. MNXR61786_i (EC 3.4.21.89), encoded by MetaCyc_GHPQ_2871_MONOMER.
- H2O + an amino acid within a protein <=> a basic amino acid + a peptide in the intracellular. MNXR62013_i (EC 3.4.17.3), encoded by MetaCyc_GHPQ_1584_MONOMER.
- a cleaved type IV prepillin + a peptide <=> a type IV prepillin in the intracellular. MNXR61801_i (EC 3.4.23.43), encoded by MetaCyc_GHPQ_3363_MONOMER.
- H2O + a O-sialoglycoprotein <=> a peptide in the intracellular. MNXR61809_i (EC 3.4.24.57), encoded by MetaCyc_GHPQ_1985_MONOMER or MetaCyc_GHPQ_3475_MONOMER.
- H2O + protein polypeptide chain <=> aspartate(1-) + protein polypeptide chain in the intracellular. MNXR61766_i (EC 3.4.19.5), encoded by MetaCyc_GHPQ_4990_MONOMER.
- H2O + a phosphoprotein <=> protein polypeptide chain + phosphate in the intracellular. Phosphoprotein phosphohydrolase (EC 3.1.3.16), encoded by MetaCyc_GHPQ_2022_MONOMER. KEGG R00164.
- ATP + protein polypeptide chain <=> a phosphoprotein + ADP in the intracellular. ATP:protein phosphotransferase (EC 2.7.1.13, 2.7.11.1, 2.7.11.10, 2.7.11.11, 2.7.11.12, 2.7.11.13, 2.7.11.17, 2.7.11.21, 2.7.11.22, 2.7.11.24, 2.7.11.25, 2.7.11.30, 2.7.11.8, 2.7.11.9, 2.7.12.1, 2.7.12.2), encoded by MetaCyc_GHPQ_5173_MONOMER or MetaCyc_GHPQ_4403_MONOMER or MetaCyc_GHPQ_988_MONOMER. KEGG R00162.
- Leu-tRNA(Leu) + protein polypeptide chain <=> L-leucyl-protein + polynucleotide in the intracellular. L-Leucyl-tRNA:protein leucyltransferase (EC 2.3.2.6), encoded by MetaCyc_GHPQ_893_MONOMER. KEGG R03813.
- polynucleotide <=> tRNA containing 5,6-dihydrouridine in the intracellular. MNXR63853_i, encoded by MetaCyc_GHPQ_2395_MONOMER or MetaCyc_GHPQ_3676_MONOMER or MetaCyc_GHPQ_4570_MONOMER.
- H2O + N-substituted aminoacyl-tRNA <=> an N-substituted amino acid + polynucleotide in the intracellular. MNXR61873_i (EC 3.1.1.29), encoded by MetaCyc_GHPQ_1386_MONOMER or MetaCyc_GHPQ_1393_MONOMER.
- (6R)-5,10-methylenetetrahydrofolate + H2O <=> formaldehyde + (6S)-5,6,7,8-tetrahydrofolate in the intracellular. R09093, no gene assigned. KEGG R09093.
- H2O + cis-aconitate(3-) <=> D-threo-isocitrate(3-) in the intracellular. MNXR444_i (EC 4.2.1.3), encoded by MetaCyc_GHPQ_130_MONOMER or MetaCyc_GHPQ_1534_MONOMER.
- citrate <=> D-threo-isocitrate(3-) in the intracellular. RXN-14047, encoded by MetaCyc_GHPQ_130_MONOMER or MetaCyc_GHPQ_1534_MONOMER.
- isocitrate(3-) <=> citrate in the intracellular. citrate hydroxymutase (EC 4.2.1.3), encoded by UTI89_C0131 or UTI89_C0769 or UTI89_C1547. KEGG R01324.